Path2Models BMID000000141520: Streptomycin biosynthesis
Organism: Moraxella catarrhalis (strain RH4)
2 reactions and 2 genes.
The model assigns no subsystems; reactions are grouped by the KEGG pathway of their KEGG reaction, so a group may be only a fragment of its pathway. Arrows are two-way because the pipeline did not curate directions.

- beta-D-glucose 6-phosphate(2-) ⇌ 1D-myo-inositol 3-phosphate(2-) in the intracellular. 1D-myo-inositol-3-phosphate lyase (isomerizing) (EC 5.5.1.4), no gene assigned. KEGG R07324.
- H2O + 1D-myo-inositol 3-phosphate(2-) ⇌ myo-inositol + phosphate in the intracellular. 1D-myo-Inositol 3-phosphate phosphohydrolase (EC 3.1.3.25), encoded by MCR_1409 or MetaCyc_GHBK_1444_MONOMER. KEGG R01187.

Genes: MCR_1409, MetaCyc_GHBK_1444_MONOMER